One subsystem of . (ModelSEED/MicrobiomeNotebooks), a genome-scale metabolic model of Bacteroides cellulosilyticus DSM 14838: 11 reactions and 11 genes.
The model file names no subsystems; reactions are grouped by the subsystem or pathway that their identifiers have in BiGG, VMH, KEGG or MetaCyc, so a group may be only a fragment of its pathway.

reaction | equation | compartment | EC | gene rule | PMID
(R)-Lactate:NAD+ oxidoreductase | NAD + D-Lactate <-> NADH + Pyruvate + H+ | cytosol | 1.1.1.28 | EHKDKA_15320 | -
ATP:pyruvate,water phosphotransferase | H2O + ATP + Pyruvate -> Phosphate + AMP + Phosphoenolpyruvate + 3 H+ | cytosol | 2.7.9.2 | EHKDKA_24790 | -
phosphate:oxaloacetate carboxy-lyase (adding phosphate;phosphoenolpyruvate-forming) | H2O + CO2 + Phosphoenolpyruvate -> Phosphate + Oxaloacetate + H+ | cytosol | 4.1.1.31 | - | -
oxaloacetate carboxy-lyase (pyruvate-forming) | Oxaloacetate + H+ -> CO2 + Pyruvate | cytosol | 1.1.1.38, 1.1.1.40, 4.1.1.112 | (EHKDKA_21095 or EHKDKA_24110 or EHKDKA_24115) and EHKDKA_06860 | -
ATP:pyruvate,phosphate phosphotransferase | ATP + Phosphate + Pyruvate -> PPi + AMP + Phosphoenolpyruvate + 2 H+ | cytosol | 2.7.9.1 | EHKDKA_20335 | -
Acetyl-CoA:formate C-acetyltransferase | CoA + Pyruvate -> Acetyl-CoA + Formate | cytosol | 2.3.1.54 | EHKDKA_14950 | -
(R)-Lactaldehyde:NAD+ oxidoreductase | NAD + D-Lactaldehyde <-> NADH + H+ + 2-Oxopropanal | cytosol | 1.1.1.21, 1.1.1.78, 1.1.1.79 | EHKDKA_20995 or EHKDKA_20995 | -
(R)-S-Lactoylglutathione methylglyoxal-lyase (isomerizing) | (R)-S-Lactoylglutathione <-> GSH + 2-Oxopropanal | cytosol | 4.4.1.5 | EHKDKA_15300 | -
(S)-Malate:NADP+ oxidoreductase(oxaloacetate-decarboxylating) | NADP + L-Malate -> NADPH + CO2 + Pyruvate | cytosol | 1.1.1.40 | EHKDKA_24475 | -
lactate racemase | D-Lactate -> L-Lactate | cytosol | 5.1.2.1 | - | -
(R)-Lactate:ferricytochrome-c 2-oxidoreductase | 2 Cytochrome c3+ + D-Lactate -> 2 Cytochrome c2+ + Pyruvate + 2 H+ | cytosol | 1.1.2.4 | - | -

Subsystem: Pyruvate metabolism